Propanoate metabolism in Campylobacter coli H56
Subsystem of AGORA2 Campylobacter coli H56, a genome-scale metabolic model of Campylobacter coli H56, version 2.01. It holds 12 reactions and 19 genes.

1. 2-Hydroxybutyrate:NAD+ Oxidoreductase (2HBO), EC 1.1.1.27
   2-Hydroxybutyrate + Nicotinamide adenine dinucleotide <-> 2-Oxobutanoate + proton + Nicotinamide adenine dinucleotide - reduced  (cytosol)
   Genes: CCO96_RS07165
   Rhea 36374; KEGG R01000; MetaNetX MNXR94796

2. ATP:branched-chain-fatty-acid 1-phosphotransferase (BFAPT)
   ATP + proton + Isobutyrate, 2-Methylpropanoate <-> 2-Methylpropanoyl phosphate + ADP  (cytosol)
   Genes: FOC43_RS01210

3. 3-Oxopropanoate:NADP+ oxidoreductase (decarboxylating, CoA-acetylating) (MMSAD5)
   Coenzyme A + 3-oxopropanoate + Nicotinamide adenine dinucleotide phosphate <-> proton + Malonyl-CoA + Nicotinamide adenine dinucleotide phosphate - reduced  (cytosol)
   Genes: CCO96_RS01690 or WP_002783302.1
   MetaNetX MNXR8994

4. Malonyl CoA pyruvate carboxytransferase (MALCOAPYRCT)
   Malonyl-CoA + Pyruvate <-> Acetyl-CoA + Oxaloacetate  (cytosol)
   Genes: CCO96_RS06845 or FOC43_RS02125
   MetaNetX MNXR14578

5. 2-Methylcitrate Synthase (MCITS), EC 2.3.3.5
   Water + Oxaloacetate + Propanoyl-CoA -> 2-methylcitrate(3-) + Coenzyme A + proton  (cytosol)
   Genes: CCO96_RS08220
   Rhea 23783; KEGG R00931; MetaNetX MNXR101417

6. 2-methylcitrate dehydratase (MCITD), EC 4.2.1.79
   2-methylcitrate(3-) -> (Z)-but-2-ene-1,2,3-tricarboxylate + Water  (cytosol)
   Genes: CCO96_RS08215 or WP_002845962.1 or prpD
   MetaNetX MNXR33677

7. 2-methylisocitrate dehydratase (MICITD), EC 4.2.1.99
   (Z)-but-2-ene-1,2,3-tricarboxylate + Water -> (2S,3R)-3-hydroxybutane-1,2,3-tricarboxylate  (cytosol)

8. methylisocitrate lyase (MCITL2), EC 4.1.3.30
   (2S,3R)-3-hydroxybutane-1,2,3-tricarboxylate <-> Pyruvate + Succinate  (cytosol)
   Genes: prpB or CCO96_RS08225
   MetaNetX MNXR3442

9. S 2 Methyl 3 oxopropanoyl CoA pyruvate carboxyltransferase (PYRCT)
   (S)-methylmalonyl-CoA(5-) + Pyruvate <-> Oxaloacetate + Propanoyl-CoA  (cytosol)
   Genes: FOC43_RS02125 or CCO96_RS06845
   MetaNetX MNXR84576

10. Phosphate acetyltransferase (PTA2), EC 2.3.1.8
   hydrogenphosphate + Propanoyl-CoA -> Coenzyme A + Propanoyl phosphate  (cytosol)
   Genes: CCO96_RS05995 or WP_002784232.1
   MetaNetX MNXR4501

11. Propionate kinase (PPAKr), EC 2.7.2.1
   ADP + Propanoyl phosphate <-> ATP + Propionate  (cytosol)
   Genes: CCO96_RS05990 or FOC43_RS04170
   MetaNetX MNXR4375

12. Acetate Coenzyme A Ligase (ADP-Forming) (ACCOAL), EC 6.2.1.13
   ATP + Coenzyme A + Propionate -> ADP + hydrogenphosphate + Propanoyl-CoA  (cytosol)
   Genes: unknown gene and (WP_002779507.1 or CCO96_RS03915 or CCO96_RS08230)
   MetaNetX MNXR95221

Genes: CCO96_RS07165, WP_002779507.1, CCO96_RS03915, CCO96_RS08230, FOC43_RS01210, CCO96_RS06845, FOC43_RS02125, CCO96_RS08215, WP_002845962.1, prpD, prpB, CCO96_RS08225, CCO96_RS08220, CCO96_RS01690, WP_002783302.1, CCO96_RS05990, FOC43_RS04170, CCO96_RS05995, WP_002784232.1